Fatty acid oxidation in Staphylococcus aureus M1463
Subsystem of AGORA2 Staphylococcus aureus M1463, a genome-scale metabolic model of Staphylococcus aureus M1463, version 2.01. It holds 9 reactions and 8 genes.

- Acetyl-CoA + Butanoyl-CoA <-> 3-Oxohexanoyl-CoA + CoA in the cytosol. acetyl-CoA C-acyltransferase (butanoyl-CoA) (r) (EC 2.3.1.16), encoded by (U9A_RS17620 or U9A_RS04705 or U9A_RS05890) or (U9A_RS05890 or U9A_RS04705).
- Acetyl-CoA + Hexanoyl-CoA (n-C6:0CoA) <-> 3-Oxooctanoyl-CoA + CoA in the cytosol. acetyl-CoA C-acyltransferase (hexanoyl-CoA) (r) (EC 2.3.1.16), encoded by U9A_RS17620 or U9A_RS04705 or U9A_RS05890.
- Acetyl-CoA + Octanoyl-CoA (n-C8:0CoA) <-> 3-Oxodecanoyl-CoA + CoA in the cytosol. acetyl-CoA C-acyltransferase (octanoyl-CoA) (r) (EC 2.3.1.16), encoded by U9A_RS17620 or U9A_RS04705 or U9A_RS05890.
- Acetyl-CoA + Decanoyl-CoA (n-C10:0CoA) <-> 3-Oxododecanoyl-CoA + CoA in the cytosol. acetyl-CoA C-acyltransferase (decanoyl-CoA) (r) (EC 2.3.1.16), encoded by U9A_RS05890 or U9A_RS17620 or U9A_RS04705.
- Acetyl-CoA + Dodecanoyl-CoA (n-C12:0CoA) <-> 3-Oxotetradecanoyl-CoA + CoA in the cytosol. acetyl-CoA C-acyltransferase (dodecanoyl-CoA) (r) (EC 2.3.1.16), encoded by U9A_RS05890 or U9A_RS04705 or U9A_RS17620.
- Acetyl-CoA + Tetradecanoyl-CoA (n-C14:0CoA) <-> 3-oxopalmitoyl-CoA(4-) + CoA in the cytosol. acetyl-CoA C-acyltransferase (tetradecanoyl-CoA) (r) (EC 2.3.1.16), encoded by U9A_RS05890 or U9A_RS04705 or U9A_RS17620.
- Acetyl-CoA + ATP + Bicarbonate -> ADP + H+ + Malonyl-CoA + phosphate in the cytosol. Acetyl Coenzyme A Carboxylase (EC 6.4.1.2), encoded by U9A_RS10735 or U9A_RS10740.
- acyl carrier protein + Malonyl-CoA <-> CoA + Malonyl-[acyl-carrier protein] in the cytosol. Malonyl Coenzyme A-Acp Transacylase (EC 2.3.1.85), encoded by U9A_RS08880.
- acyl carrier protein + Acetyl-CoA <-> Acetyl-ACP + CoA in the cytosol. Acetyl Coenzyme A Acp Transacylase (EC 2.3.1.38), encoded by U9A_RS07670 and U9A_RS07665.

Genes: U9A_RS17620, U9A_RS04705, U9A_RS05890, U9A_RS10735, U9A_RS10740, U9A_RS07670, U9A_RS07665, U9A_RS08880